AGORA2 Streptococcus mutans 2ST1: Plant polysaccharide degradation
Organism: Streptococcus mutans 2ST1
11 reactions and 6 genes.

reaction | equation | compartment | EC | gene rule | PMID
UDP-apiose:apigenin 7-O-beta-D-glucoside 2-O-beta-D-apiofuranosyltransferase | Apigenin 7-O-beta-D-glucoside + UDP-apiose <=> Apigenin 7-O-[beta-D-apiosyl-(1->2)-beta-D-glucoside] + H+ + UDP | cytosol | - | SMU29_RS03070 | -
Digalacturonate hydrolase | Digalacturonate + H2O <=> 2 D-Galacturonate | cytosol | - | SMU29_RS01025 or WP_002274048.1 | -
Inulin degradation by beta-2->1-fructanase | 29 H2O + Chicory inulin => 29 D-Fructose + D-glucose | cytosol | - | - | -
Beta-2-1 fructan degradation, extracellular | 2 H2O + Kestose (2 fru, 1 glc inulin-type fructo-oligosaccharide) => 2 D-Fructose + D-glucose | extracellular space | 3.2.1.65 | - | -
Beta-2-1 fructan degradation, extracellular | 4 H2O + Kestopentaose (4 fru, 1 glc inulin-type fructo-oligosaccharide) => 4 D-Fructose + D-glucose | extracellular space | 3.2.1.65 | - | -
Beta-2-1 fructan degradation, extracellular | 3 H2O + Kestotetraose (3 fru, 1 glc inulin-type fructo-oligosaccharide) => 3 D-Fructose + D-glucose | extracellular space | 3.2.1.65 | - | -
a-galactosidase (stachyose) | H2O + Stachyose <=> D-Galactose + Raffinose | cytosol | 3.2.1.22 | WP_002267859.1 or SMU29_RS01055 | -
Raffinose galactohydrolase | H2O + Raffinose => D-Galactose + Sucrose | cytosol | 3.2.1.22 | WP_002267859.1 or SMU29_RS01055 | -
sucrose hydrolyzing enzyme | H2O + Sucrose => D-Fructose + D-glucose | cytosol | 3.2.1.26 | - | -
raffinose hydrolyzing enzyme | H2O + Raffinose => D-Fructose + Melibiose | cytosol | 3.2.1.26 | SMU29_RS03690 | -
a-galactosidase (melibiose) | H2O + Melibiose => D-Galactose + D-glucose | cytosol | 3.2.1.22 | SMU29_RS01055 or WP_002267859.1 | -